EMBL GEMs Succiniclasticum ruminis DSM 9236: NAD Metabolism
Organism: Succiniclasticum ruminis DSM 9236
4 reactions and 3 genes.
The model file names no subsystems; reactions are grouped by the subsystem or pathway that their identifiers have in BiGG, VMH, KEGG or MetaCyc, so a group may be only a fragment of its pathway.

- ATP + Deamino-NAD+ + L-Glutamine + H2O → AMP + L-Glutamate + H+ + NAD+ + Diphosphate in the cytosol. Nicotinate-mononucleotide adenylyltransferase (EC 6.3.5.1), encoded by WP_093912650.1.
- H2O + NMN → Phosphate + N Ribosylnicotinamide C11H15N2O5 in the cytosol. Nicotinamide ribonucleotide phosphohydrolase (EC 3.1.3.5), encoded by WP_093912615.1 or WP_093913951.1.
- ATP + Nicotinate D-ribonucleoside → ADP + H+ + Nicotinate D-ribonucleotide in the cytosol. Nicotinate D-ribonucleotide synthase (ATP) (EC 2.7.1.173), encoded by WP_093912615.1.
- H2O + Nicotinate D-ribonucleotide → Phosphate + Nicotinate D-ribonucleoside in the cytosol. 5'-nucleotidase (EC 3.1.3.5), encoded by WP_093913951.1.

Genes: WP_093912650.1, WP_093912615.1, WP_093913951.1